One subsystem of Escherichia_coli_O157:H7_str._Sakai_Metacyc (JunGeng/Microbiota-D3), a genome-scale metabolic model of Escherichia coli O157:H7 str. Sakai: 5 reactions and 7 genes.

- maltotetraose + phosphate -> alpha-D-glucopyranose 1-phosphate + maltotriose in the system. maltodextrin phosphorylase (EC 2.4.1.1), encoded by glgP.
- alpha-D-glucopyranose 1-phosphate <-> D-glucose-6-phosphate in the system. phosphoglucomutase;alpha-phosphoglucomutase (EC 5.4.2.2), encoded by pgm.
- maltotriose + H2O -> D-Glucose + Maltose in the system. maltodextrin glucosidase (EC 3.2.1.20), encoded by malZ.
- ATP + D-Glucose -> ADP + D-glucose-6-phosphate + H+ in the system. glucokinase;alpha-D-glucopyranose 6-kinase;ATP:D-glucose 6-phosphotransferase;hexokinase (EC 2.7.1.1, 2.7.1.2), encoded by nagC or mlc or glk.
- D-Glucose + maltotetraose <-> Maltose + maltotriose in the system. amylomaltase;maltotriose alpha-1,4-glucanotransferase;maltotriose 4-alpha-glucanotransferase;maltotriose alpha-1,4-D-glucanotransferase (EC 2.4.1.25), encoded by malQ.

Genes: nagC, mlc, glk, malZ, glgP, malQ, pgm

Subsystem: glycogen degradation I